GCA_000156175.1 (dienerlab/2026_strain_course): acyl-[acyl-carrier protein] thioesterase pathway
Organism: an organism or community that the file does not name
6 reactions and 2 genes.

1. Dodecanoyl-[acyl-carrier-protein] hydrolase (rxn06556_c0), EC 3.1.2.21
   H2O + Dodecanoyl-ACP → H+ + ACP + ddca  (cytosol)
   Genes: GG692710_1_660 or GG692710_1_693

2. fatty-acyl-ACP hydrolase (rxn08433_c0), EC 3.1.2.14
   H2O + Decanoyl-ACP → H+ + ACP + Decanoate  (cytosol)

3. fatty-acyl-ACP hydrolase (rxn08434_c0), EC 3.1.2.14
   H2O + Myristoyl-ACP → H+ + ACP + Myristic acid  (cytosol)

4. fatty-acyl-ACP hydrolase (rxn08438_c0), EC 3.1.2.14
   H2O + Octanoyl-ACP → H+ + ACP + octanoate  (cytosol)

5. fatty-acyl-ACP hydrolase (rxn09456_c0), EC 3.1.2.14
   H2O + Octadecanoyl-ACP → H+ + ACP + ocdca  (cytosol)

6. RXN-9548 (rxn34724_c0), EC 3.1.2.14
   H2O + Stearoyl-[acyl-carrier protein] → H+ + ACP + ocdca  (cytosol)